One subsystem of iML1515 (jclachance/BOFdat), a genome-scale metabolic model of Escherichia coli str. K-12 substr. MG1655: 9 reactions and 10 genes.

- H2O + NAD+ + Glycolaldehyde => Glycolate + 2 H+ + NADH in the cytosol. Glycolaldehyde dehydrogenase (EC 1.2.1.21), encoded by aldA [b1415].
- H2O + 10-Formyltetrahydrofolate => H+ + Formate + 5,6,7,8-Tetrahydrofolate in the cytosol. formyltetrahydrofolate deformylase (EC 3.5.1.10), encoded by purU [b1232].
- ATP + 5,6,7,8-Tetrahydrofolate + Formate => ADP + Phosphate + 10-Formyltetrahydrofolate in the cytosol. formate-tetrahydrofolate ligase (EC 6.3.4.3), no gene assigned.
- H2O + 5,10-Methenyltetrahydrofolate <=> H+ + 10-Formyltetrahydrofolate in the cytosol. methenyltetrahydrofolate cyclohydrolase (EC 1.5.1.15, 3.5.4.9), encoded by folD [b0529].
- Glycine + 5,6,7,8-Tetrahydrofolate + NAD+ => CO2 + 5,10-Methylenetetrahydrofolate + NADH + Ammonium in the cytosol. Glycine Cleavage System (EC 1.4.4.2, 1.8.1.4, 2.1.2.10), encoded by gcvH [b2904] and gcvP [b2903] and lpd [b0116] and gcvT [b2905].
- 5,10-Methylenetetrahydrofolate + NADH + 2 H+ => 5-Methyltetrahydrofolate + NAD+ in the cytosol. 5,10-methylenetetrahydrofolate reductase (NADH) (EC 1.5.1.20), encoded by metF [b3941].
- NADP+ + 5,10-Methylenetetrahydrofolate <=> NADPH + 5,10-Methenyltetrahydrofolate in the cytosol. methylenetetrahydrofolate dehydrogenase (NADP) (EC 1.5.1.5), encoded by folD [b0529].
- H2O + 5,10-Methenyltetrahydrofolate => 5-Formyltetrahydrofolate + H+ in the cytosol. Tetrahydrofolate aminomethyltransferase (EC 2.1.2.10), encoded by glyA [b2551].
- 5-Formyltetrahydrofolate + H+ => H2O + 5,10-Methenyltetrahydrofolate in the cytosol. Aminomethyltransferase (EC 2.1.2.10), encoded by fau [b2912].

Genes: purU, gcvH, gcvP, lpd, gcvT, metF, folD, aldA, glyA, fau

Subsystem: Folate Metabolism